Pantothenate and CoA biosynthesis in Listeria monocytogenes serotype 1/2a str. 88-0478
Subsystem of 1196176.3 (emmamglass/PATHGENN), a genome-scale metabolic model of Listeria monocytogenes serotype 1/2a str. 88-0478. It holds 14 reactions and 13 genes.
The model file names no subsystems; reactions are grouped by the subsystem or pathway that their identifiers have in BiGG, VMH, KEGG or MetaCyc, so a group may be only a fragment of its pathway.
The model names genes by KEGG entries, such as lmn:LM5578_2797. These are probably homologs, not this organism's own genes.

1. ATP:pantothenate 4'-phosphotransferase (rxn02128_c), EC 2.7.1.33, 2.7.1.34
   Pantetheine + ATP <-> Phosphopantetheine + ADP + H+  (cytosol)
   Genes: lmn:LM5578_2797 or lmo:lmo0922

2. Pantetheine-Phosphate Adenylyltransferase (rxn32643_c), EC 2.7.7.3
   Phosphopantetheine + ATP -> Dephospho-CoA + PPi  (cytosol)
   Genes: lmn:LM5578_2253

3. Dephospho-Coa Kinase (rxn33067_c), EC 2.7.1.24
   ATP + Dephospho-CoA -> ADP + CoA + H+  (cytosol)
   Genes: lmo:lmo1563

4. ATP:pantothenate 4'-phosphotransferase (rxn12510_c), EC 2.7.1.33
   PAN + ATP <-> 4-phosphopantothenate + ADP + H+  (cytosol)
   Genes: lmn:LM5578_2797 or lmo:lmo0922

5. (R)-4'-Phosphopantothenate:L-Cysteine Ligase (rxn09177_c), EC 6.3.2.5
   4-phosphopantothenate + CTP + L-Cysteine -> PPi + CMP + 2 H+ + (R)-4'-Phosphopantothenoyl-L-cysteine  (cytosol)
   Genes: lmn:LM5578_2027

6. ATP:pantothenate 4'-phosphotransferase (rxn03047_c), EC 2.7.1.33
   N-Pantothenoylcysteine + ATP <-> (R)-4'-Phosphopantothenoyl-L-cysteine + ADP + H+  (cytosol)
   Genes: lmn:LM5578_2797 or lmo:lmo0922

7. N-[(R)-4'-Phosphopantothenoyl]-L-cysteine carboxy-lyase (rxn02341_c), EC 4.1.1.36
   (R)-4'-Phosphopantothenoyl-L-cysteine + H+ -> CO2 + Phosphopantetheine  (cytosol)
   Genes: lmn:LM5578_2027

8. CoA:apo-[acyl-carrier-protein] pantetheinephosphotransferase (rxn06023_c), EC 2.7.8.-, 2.7.8.7
   apo-ACP + CoA <-> ACP + Adenosine 3-5-bisphosphate  (cytosol)
   Genes: lmo:lmo0885

9. Acetolactate Synthase (rxn33164_c), EC 2.2.1.6
   2 Pyruvate + H+ -> CO2 + ALCTT  (cytosol)
   Genes: lmn:LM5578_2208 or lmn:LM5578_2185 or lmo:lmo1985

10. 2,3-Dihydroxy-3-Methylbutanoate:Nadp+ Oxidoreductase (Isomerizing) (rxn33637_c), EC 1.1.1.86
   ALCTT + NADPH + H+ <-> 2,3-Dihydroxy-isovalerate + NADP  (cytosol)
   Genes: lmn:LM5578_2188

11. 2,3-Dihydroxy-3-methylbutanoate hydro-lyase (rxn32553_c), EC 4.2.1.9
   2,3-Dihydroxy-isovalerate -> H2O + 3-Methyl-2-oxobutanoate  (cytosol)
   Genes: lmn:LM5578_2184

12. 3-CH3-2-OXOBUTANOATE-OH-CH3-XFER-RXN (rxn30578_c), EC 2.1.2.11
   H2O + 3-Methyl-2-oxobutanoate + 5-10-Methylenetetrahydrofolate <-> 2-Dehydropantoate + Tetrahydrofolate  (cytosol)
   Genes: lmo:lmo1902

13. (R)-Pantoate:NADP+ 2-oxidoreductase (rxn37906_c), EC 1.1.1.169
   NADP + Pantoate <-> NADPH + H+ + 2-Dehydropantoate  (cytosol)
   Genes: lmn:LM5578_2248

14. Pantothenate amidohydrolase (rxn01792_c), EC 3.5.1.22
   H2O + PAN <-> beta-Alanine + Pantoate  (cytosol)